SRR9205575.asm1 (Gibbons-Lab/2021_microbiome_course_data): Glycerophospholipid metabolism
Organism: an organism or community that the file does not name
106 reactions and 13 genes.
The model file names no subsystems; reactions are grouped by the subsystem or pathway that their identifiers have in BiGG, VMH, KEGG or MetaCyc, so a group may be only a fragment of its pathway.

1. 2-acyl-glycerophospho-ethanolamine acyltransferase (n-C14:0) (2AGPEAT140)
   2-Acyl-sn-glycero-3-phosphoethanolamine (n-C14:0) + ATP + Tetradecanoate (n-C14:0) -> AMP + Phosphatidylethanolamine (ditetradecanoyl, n-C14:0) + Diphosphate  (cytosol)
   Genes: k141_15_88 or k141_68_159

2. 2-acyl-glycerophospho-ethanolamine acyltransferase (n-C16:0) (2AGPEAT160), EC 2.3.1.40
   2-Acyl-sn-glycero-3-phosphoethanolamine (n-C16:0) + ATP + Hexadecanoate (n-C16:0) -> AMP + Phosphatidylethanolamine (dihexadecanoyl, n-C16:0) + Diphosphate  (cytosol)
   Genes: k141_15_88 or k141_68_159

3. 2-acyl-glycerophospho-ethanolamine acyltransferase (n-C18:0) (2AGPEAT180), EC 2.3.1.40
   2-Acyl-sn-glycero-3-phosphoethanolamine (n-C18:0) + ATP + Octadecanoate (n-C18:0) -> AMP + Phosphatidylethanolamine (dioctadecanoyl, n-C18:0) + Diphosphate  (cytosol)
   Genes: k141_15_88 or k141_68_159

4. 2-acyl-glycerophospho-ethanolamine acyltransferase (n-C18:1) (2AGPEAT181)
   2-Acyl-sn-glycero-3-phosphoethanolamine (n-C18:1) + ATP + Octadecenoate (n-C18:1) -> AMP + Phosphatidylethanolamine (dioctadec-11-enoyl, n-C18:1) + Diphosphate  (cytosol)
   Genes: k141_15_88 or k141_68_159

5. 2-acyl-glycerophospho-glycerol acyltransferase (n-C16:0) (2AGPGAT160)
   2-Acyl-sn-glycero-3-phosphoglycerol (n-C16:0) + ATP + Hexadecanoate (n-C16:0) -> AMP + Phosphatidylglycerol (dihexadecanoyl, n-C16:0) + Diphosphate  (cytosol)
   Genes: k141_15_88 or k141_68_159

6. Cardiolipin synthase (n-C16:0) (CLPNS160)
   2 Phosphatidylglycerol (dihexadecanoyl, n-C16:0) <-> Cardiolipin (tetrahexadecanoyl, n-C16:0) + Glycerol  (cytosol)
   Genes: k141_16_132

7. CLS
   CDP-1,2-dihexadecanoylglycerol + Phosphatidylglycerol (dihexadecanoyl, n-C16:0) <-> Cardiolipin (tetrahexadecanoyl, n-C16:0) + CMP + H+  (cytosol)

8. 2-acyl-glycerophospho-glycerol acyltransferase (n-C18:1) (2AGPGAT181)
   2-Acyl-sn-glycero-3-phosphoglycerol (n-C18:1) + ATP + Octadecenoate (n-C18:1) -> AMP + Phosphatidylglycerol (dioctadec-11-enoyl, n-C18:1) + Diphosphate  (cytosol)
   Genes: k141_15_88 or k141_68_159

9. Acyl-(acyl carrier protein):phosphate acyltransferase (C12:0) (ACPPAT120)
   Dodecanoyl-ACP (n-C12:0ACP) + H+ + Phosphate -> Acyl carrier protein + Dodecanoly-phosphate (n-C12:0)  (cytosol)
   Genes: k141_92_302

10. Acylphosphatase (C12:0) (APH120)
   Dodecanoly-phosphate (n-C12:0) + H2O -> Dodecanoate (n-C12:0) + 2 H+ + Phosphate  (cytosol)

11. 2-acyl-glycerophospho-ethanolamine acyltransferase (n-C12:0) (2AGPEAT120)
   2-Acyl-sn-glycero-3-phosphoethanolamine (n-C12:0) + ATP + Dodecanoate (n-C12:0) -> AMP + Phosphatidylethanolamine (didodecanoyl, n-C12:0) + Diphosphate  (cytosol)
   Genes: k141_15_88 or k141_68_159

12. 2-acyl-glycerophospho-glycerol acyltransferase (n-C12:0) (2AGPGAT120)
   2-Acyl-sn-glycero-3-phosphoglycerol (n-C12:0) + ATP + Dodecanoate (n-C12:0) -> AMP + Phosphatidylglycerol (didodecanoyl, n-C12:0) + Diphosphate  (cytosol)
   Genes: k141_15_88 or k141_68_159

13. Acyl-(acyl carrier protein):phosphate acyltransferase (C14:1) (ACPPAT141)
   H+ + Phosphate + Cis-tetradec-7-enoyl-[acyl-carrier protein] (n-C14:1) -> Acyl carrier protein + Tetradecanoyl-phosphate (n-C14:1)  (cytosol)
   Genes: k141_92_302

14. Acyl-phosphate:glycerol-3-phosphate acyltransferase (C14:1) (APG3PAT141)
   Glycerol 3-phosphate + Tetradecanoyl-phosphate (n-C14:1) -> 1-tetradec-7-enoyl-sn-glycerol 3-phosphate + H+ + Phosphate  (cytosol)

15. 1-tetradec-7-enoyl-sn-glycerol 3-phosphate O-acyltransferase (n-C14:1) (AGPAT141), EC 2.3.1.51
   1-tetradec-7-enoyl-sn-glycerol 3-phosphate + Cis-tetradec-7-enoyl-[acyl-carrier protein] (n-C14:1) -> Acyl carrier protein + 1,2-ditetradec-7-enoyl-sn-glycerol 3-phosphate  (cytosol)
   Genes: k141_41_256

16. CDP-diacylglycerol synthetase (n-C14:1) (DASYN141), EC 2.7.7.41
   CTP + H+ + 1,2-ditetradec-7-enoyl-sn-glycerol 3-phosphate -> CDP-1,2-ditetradec-7-enoylglycerol + Diphosphate  (cytosol)
   Genes: k141_16_157

17. Phosphatidylglycerol synthase (n-C14:1) (PGSA141)
   CDP-1,2-ditetradec-7-enoylglycerol + Glycerol 3-phosphate -> CMP + H+ + Phosphatidylglycerophosphate (ditetradec-7-enoyl, n-C14:1)  (cytosol)

18. Phosphatidylglycerol phosphate phosphatase (n-C14:1) (PGPP141)
   H2O + Phosphatidylglycerophosphate (ditetradec-7-enoyl, n-C14:1) -> Phosphatidylglycerol (ditetradec-7-enoyl, n-C14:1) + Phosphate  (cytosol)
   Genes: k141_65_22

19. Phosphatidylserine syntase (n-C14:1) (PSSA141)
   CDP-1,2-ditetradec-7-enoylglycerol + L-Serine -> CMP + H+ + Phosphatidylserine (ditetradec-7-enoyl, n-C14:1)  (cytosol)
   Genes: k141_15_39

20. Phosphatidylserine decarboxylase (n-C14:1) (PSD141)
   H+ + Phosphatidylserine (ditetradec-7-enoyl, n-C14:1) -> CO2 + Phosphatidylethanolamine (ditetradec-7-enoyl, n-C14:1)  (cytosol)
   Genes: k141_15_40

21. Acyl-(acyl carrier protein):phosphate acyltransferase (C16:1) (ACPPAT161)
   H+ + Cis-hexadec-9-enoyl-[acyl-carrier protein] (n-C16:1) + Phosphate -> Acyl carrier protein + Hexadecanoyl-phosphate (n-C16:1)  (cytosol)
   Genes: k141_92_302

22. Acylphosphatase (C16:1) (APH161)
   H2O + Hexadecanoyl-phosphate (n-C16:1) -> 2 H+ + Hexadecenoate (n-C16:1) + Phosphate  (cytosol)

23. 2-acyl-glycerophospho-ethanolamine acyltransferase (n-C16:1) (2AGPEAT161)
   2-Acyl-sn-glycero-3-phosphoethanolamine (n-C16:1) + ATP + Hexadecenoate (n-C16:1) -> AMP + Phosphatidylethanolamine (dihexadec-9enoyl, n-C16:1) + Diphosphate  (cytosol)
   Genes: k141_15_88 or k141_68_159

24. 2-acyl-glycerophospho-glycerol acyltransferase (n-C16:1) (2AGPGAT161)
   2-Acyl-sn-glycero-3-phosphoglycerol (n-C16:1) + ATP + Hexadecenoate (n-C16:1) -> AMP + Phosphatidylglycerol (dihexadec-9-enoyl, n-C16:1) + Diphosphate  (cytosol)
   Genes: k141_15_88 or k141_68_159

25. Diacylglycerol kinase (n-C12:0) (DAGK120)
   1,2-Diacyl-sn-glycerol (didodecanoyl, n-C12:0) + ATP -> ADP + H+ + 1,2-didodecanoyl-sn-glycerol 3-phosphate  (cytosol)

26. CDP-diacylglycerol synthetase (n-C12:0) (DASYN120), EC 2.7.7.41
   CTP + H+ + 1,2-didodecanoyl-sn-glycerol 3-phosphate -> CDP-1,2-didodecanoylglycerol + Diphosphate  (cytosol)
   Genes: k141_16_157

27. Phosphatidylglycerol synthase (n-C12:0) (PGSA120), EC 2.7.8.5
   CDP-1,2-didodecanoylglycerol + Glycerol 3-phosphate -> CMP + H+ + Phosphatidylglycerophosphate (didodecanoyl, n-C12:0)  (cytosol)

28. Phosphatidylglycerol phosphate phosphatase (n-C14:0) (PGPP120), EC 3.1.3.27
   H2O + Phosphatidylglycerophosphate (didodecanoyl, n-C12:0) -> Phosphatidylglycerol (didodecanoyl, n-C12:0) + Phosphate  (cytosol)
   Genes: k141_65_22

29. Phosphatidylserine syntase (n-C12:0) (PSSA120), EC 2.7.8.8
   CDP-1,2-didodecanoylglycerol + L-Serine -> CMP + H+ + Phosphatidylserine (didodecanoyl, n-C12:0)  (cytosol)
   Genes: k141_15_39

30. Phosphatidylserine decarboxylase (n-C12:0) (PSD120), EC 4.1.1.65
   H+ + Phosphatidylserine (didodecanoyl, n-C12:0) -> CO2 + Phosphatidylethanolamine (didodecanoyl, n-C12:0)  (cytosol)
   Genes: k141_15_40

31. Diacylglycerol kinase (n-C14:0) (DAGK140)
   1,2-Diacyl-sn-glycerol (ditetradecanoyl, n-C14:0) + ATP -> ADP + H+ + 1,2-ditetradecanoyl-sn-glycerol 3-phosphate  (cytosol)

32. CDP-diacylglycerol synthetase (n-C14:0) (DASYN140), EC 2.7.7.41
   CTP + H+ + 1,2-ditetradecanoyl-sn-glycerol 3-phosphate -> CDP-1,2-ditetradecanoylglycerol + Diphosphate  (cytosol)
   Genes: k141_16_157

33. Phosphatidylglycerol synthase (n-C14:0) (PGSA140)
   CDP-1,2-ditetradecanoylglycerol + Glycerol 3-phosphate -> CMP + H+ + Phosphatidylglycerophosphate (ditetradecanoyl, n-C14:0)  (cytosol)

34. Phosphatidylglycerol phosphate phosphatase (n-C14:0) (PGPP140)
   H2O + Phosphatidylglycerophosphate (ditetradecanoyl, n-C14:0) -> Phosphatidylglycerol (ditetradecanoyl, n-C14:0) + Phosphate  (cytosol)
   Genes: k141_65_22

35. Diacylglycerol kinase (n-C14:1) (DAGK141)
   1,2-Diacyl-sn-glycerol (ditetradec-7-enoyl, n-C14:1) + ATP -> ADP + H+ + 1,2-ditetradec-7-enoyl-sn-glycerol 3-phosphate  (cytosol)

36. Diacylglycerol kinase (n-C16:0) (DAGK160), EC 2.7.1.107
   1,2-Diacyl-sn-glycerol (dihexadecanoyl, n-C16:0) + ATP -> ADP + H+ + 1,2-dihexadecanoyl-sn-glycerol 3-phosphate  (cytosol)

37. CDP-diacylglycerol synthetase (n-C16:0) (DASYN160), EC 2.7.7.41
   CTP + H+ + 1,2-dihexadecanoyl-sn-glycerol 3-phosphate -> CDP-1,2-dihexadecanoylglycerol + Diphosphate  (cytosol)
   Genes: k141_16_157

38. Phosphatidylglycerol synthase (n-C16:0) (PGSA160), EC 2.7.8.5
   CDP-1,2-dihexadecanoylglycerol + Glycerol 3-phosphate -> CMP + H+ + Phosphatidylglycerophosphate (dihexadecanoyl, n-C16:0)  (cytosol)
   Genes: k141_65_24

39. Phosphatidylglycerol phosphate phosphatase (n-C16:0) (PGPP160), EC 3.1.3.27
   H2O + Phosphatidylglycerophosphate (dihexadecanoyl, n-C16:0) -> Phosphatidylglycerol (dihexadecanoyl, n-C16:0) + Phosphate  (cytosol)
   Genes: k141_65_22

40. Diacylglycerol kinase (n-C16:1) (DAGK161)
   1,2-Diacyl-sn-glycerol (dihexadec-9-enoyl, n-C16:1) + ATP -> ADP + H+ + 1,2-dihexadec-9-enoyl-sn-glycerol 3-phosphate  (cytosol)

41. CDP-diacylglycerol synthetase (n-C16:1) (DASYN161), EC 2.7.7.41
   CTP + H+ + 1,2-dihexadec-9-enoyl-sn-glycerol 3-phosphate -> CDP-1,2-dihexadec-9-enoylglycerol + Diphosphate  (cytosol)
   Genes: k141_16_157

42. Phosphatidylglycerol synthase (n-C16:1) (PGSA161), EC 2.7.8.5
   CDP-1,2-dihexadec-9-enoylglycerol + Glycerol 3-phosphate -> CMP + H+ + Phosphatidylglycerophosphate (dihexadec-9-enoyl, n-C16:1)  (cytosol)

43. Phosphatidylglycerol phosphate phosphatase (n-C16:1) (PGPP161), EC 3.1.3.27
   H2O + Phosphatidylglycerophosphate (dihexadec-9-enoyl, n-C16:1) -> Phosphatidylglycerol (dihexadec-9-enoyl, n-C16:1) + Phosphate  (cytosol)
   Genes: k141_65_22

44. Phosphatidylserine syntase (n-C16:1) (PSSA161), EC 2.7.8.8
   CDP-1,2-dihexadec-9-enoylglycerol + L-Serine -> CMP + H+ + Phosphatidylserine (dihexadec-9-enoyl, n-C16:1)  (cytosol)
   Genes: k141_15_39

45. Phosphatidylserine decarboxylase (n-C16:1) (PSD161), EC 4.1.1.65
   H+ + Phosphatidylserine (dihexadec-9-enoyl, n-C16:1) -> CO2 + Phosphatidylethanolamine (dihexadec-9enoyl, n-C16:1)  (cytosol)
   Genes: k141_15_40

46. Diacylglycerol kinase (n-C18:0) (DAGK180)
   1,2-Diacyl-sn-glycerol (dioctadecanoyl, n-C18:0) + ATP -> ADP + H+ + 1,2-dioctadecanoyl-sn-glycerol 3-phosphate  (cytosol)

47. CDP-diacylglycerol synthetase (n-C18:0) (DASYN180), EC 2.7.7.41
   CTP + H+ + 1,2-dioctadecanoyl-sn-glycerol 3-phosphate -> CDP-1,2-dioctadecanoylglycerol + Diphosphate  (cytosol)
   Genes: k141_16_157

48. Phosphatidylglycerol synthase (n-C18:0) (PGSA180), EC 2.7.8.5
   CDP-1,2-dioctadecanoylglycerol + Glycerol 3-phosphate -> CMP + H+ + Phosphatidylglycerophosphate (dioctadecanoyl, n-C18:0)  (cytosol)

49. Phosphatidylglycerol phosphate phosphatase (n-C18:0) (PGPP180), EC 3.1.3.27
   H2O + Phosphatidylglycerophosphate (dioctadecanoyl, n-C18:0) -> Phosphatidylglycerol (dioctadecanoyl, n-C18:0) + Phosphate  (cytosol)
   Genes: k141_65_22

50. Diacylglycerol kinase (n-C18:1) (DAGK181)
   1,2-Diacyl-sn-glycerol (dioctadec-11-enoyl, n-C18:1) + ATP -> ADP + H+ + 1,2-dioctadec-11-enoyl-sn-glycerol 3-phosphate  (cytosol)

51. CDP-diacylglycerol synthetase (n-C18:1) (DASYN181), EC 2.7.7.41
   CTP + H+ + 1,2-dioctadec-11-enoyl-sn-glycerol 3-phosphate -> CDP-1,2-dioctadec-11-enoylglycerol + Diphosphate  (cytosol)
   Genes: k141_16_157

52. Phosphatidylglycerol synthase (n-C18:1) (PGSA181), EC 2.7.8.5
   CDP-1,2-dioctadec-11-enoylglycerol + Glycerol 3-phosphate -> CMP + H+ + Phosphatidylglycerophosphate (dioctadec-11-enoyl, n-C18:1)  (cytosol)

53. Phosphatidylglycerol phosphate phosphatase (n-C18:1) (PGPP181), EC 3.1.3.27
   H2O + Phosphatidylglycerophosphate (dioctadec-11-enoyl, n-C18:1) -> Phosphatidylglycerol (dioctadec-11-enoyl, n-C18:1) + Phosphate  (cytosol)
   Genes: k141_65_22

54. Glycerol 3 phosphate dehydrogenase  NAD (G3PD1ir), EC 1.1.1.8, 1.1.1.94
   Dihydroxyacetone phosphate + H+ + NADH <-> Glycerol 3-phosphate + NAD+  (cytosol)
   Genes: k141_71_125

55. Glycerol-3-phosphate acyltransferase (C12:0) (G3PAT120), EC 2.3.1.15
   Dodecanoyl-ACP (n-C12:0ACP) + Glycerol 3-phosphate -> 1-dodecanoyl-sn-glycerol 3-phosphate + Acyl carrier protein  (cytosol)
   Genes: k141_92_302

56. 1-tetradecanoyl-sn-glycerol 3-phosphate O-acyltransferase (n-C12:0) (AGPAT120), EC 2.3.1.51
   1-dodecanoyl-sn-glycerol 3-phosphate + Dodecanoyl-ACP (n-C12:0ACP) -> Acyl carrier protein + 1,2-didodecanoyl-sn-glycerol 3-phosphate  (cytosol)
   Genes: k141_41_256

57. Glycerol-3-phosphate acyltransferase (C14:1) (G3PAT141), EC 2.3.1.15
   Glycerol 3-phosphate + Cis-tetradec-7-enoyl-[acyl-carrier protein] (n-C14:1) -> 1-tetradec-7-enoyl-sn-glycerol 3-phosphate + Acyl carrier protein  (cytosol)
   Genes: k141_92_302

58. Glycerol-3-phosphate acyltransferase (C16:1) (G3PAT161), EC 2.3.1.15
   Glycerol 3-phosphate + Cis-hexadec-9-enoyl-[acyl-carrier protein] (n-C16:1) -> 1-hexadec-9-enoyl-sn-glycerol 3-phosphate + Acyl carrier protein  (cytosol)
   Genes: k141_92_302

59. 1-hexadec-7-enoyl-sn-glycerol 3-phosphate O-acyltransferase (n-C16:1) (AGPAT161), EC 2.3.1.51
   1-hexadec-9-enoyl-sn-glycerol 3-phosphate + Cis-hexadec-9-enoyl-[acyl-carrier protein] (n-C16:1) -> Acyl carrier protein + 1,2-dihexadec-9-enoyl-sn-glycerol 3-phosphate  (cytosol)
   Genes: k141_41_256

60. Lysophospholipase L2 (2-acylglycerophosphoethanolamine, n-C12:0) (LPLIPAL2E120)
   2-Acyl-sn-glycero-3-phosphoethanolamine (n-C12:0) + H2O -> Dodecanoate (n-C12:0) + Sn-Glycero-3-phosphoethanolamine + H+  (cytosol)

61. Glycerophosphodiester phosphodiesterase (Glycerophosphoethanolamine) (GPDDA2), EC 3.1.4.2, 3.1.4.46
   Sn-Glycero-3-phosphoethanolamine + H2O -> Ethanolamine + Glycerol 3-phosphate + H+  (cytosol)
   Genes: k141_10_64

62. Lysophospholipase L2 (2-acylglycerophosphoethanolamine, n-C14:1) (LPLIPAL2E141)
   2-Acyl-sn-glycero-3-phosphoethanolamine (n-C14:1) + H2O -> Sn-Glycero-3-phosphoethanolamine + H+ + Tetradecenoate (n-C14:1)  (cytosol)

63. 2-acyl-glycerophospho-ethanolamine acyltransferase (n-C14:1) (2AGPEAT141)
   2-Acyl-sn-glycero-3-phosphoethanolamine (n-C14:1) + ATP + Tetradecenoate (n-C14:1) -> AMP + Phosphatidylethanolamine (ditetradec-7-enoyl, n-C14:1) + Diphosphate  (cytosol)
   Genes: k141_15_88 or k141_68_159

64. 2-acyl-glycerophospho-glycerol acyltransferase (n-C14:1) (2AGPGAT141)
   2-Acyl-sn-glycero-3-phosphoglycerol (n-C14:1) + ATP + Tetradecenoate (n-C14:1) -> AMP + Phosphatidylglycerol (ditetradec-7-enoyl, n-C14:1) + Diphosphate  (cytosol)
   Genes: k141_15_88 or k141_68_159

65. Lysophospholipase L2 (2-acylglycerophosphoethanolamine, n-C16:1) (LPLIPAL2E161)
   2-Acyl-sn-glycero-3-phosphoethanolamine (n-C16:1) + H2O -> Sn-Glycero-3-phosphoethanolamine + H+ + Hexadecenoate (n-C16:1)  (cytosol)

66. Lysophospholipase L2 (2-acylglycerophosphoglycerol, n-C14:1) (LPLIPAL2G141)
   2-Acyl-sn-glycero-3-phosphoglycerol (n-C14:1) + H2O -> Glycerophosphoglycerol + H+ + Tetradecenoate (n-C14:1)  (cytosol)

67. Glycerophosphodiester phosphodiesterase (Glycerophosphoglycerol) (GPDDA4), EC 3.1.4.46
   Glycerophosphoglycerol + H2O -> Glycerol 3-phosphate + Glycerol + H+  (cytosol)
   Genes: k141_10_64

68. Phosphatidylglycerol phosphate phosphatase (periplasm, n-C14:0) (PGPP120pp), EC 3.1.3.27
   H2O + Phosphatidylglycerophosphate (didodecanoyl, n-C12:0) -> Phosphatidylglycerol (didodecanoyl, n-C12:0) + Phosphate  (periplasm)
   Genes: k141_65_22

69. Cardiolipin synthase (periplasmic, n-C12:0) (CLPNS120pp)
   2 Phosphatidylglycerol (didodecanoyl, n-C12:0) <-> Cardiolipin (tetradodecanoyl, n-C12:0) + Glycerol  (periplasm)
   Genes: k141_16_132 or k141_71_55

70. Cardiolipin hydrolase (periplasm, n-C12:0) (CLPNH120pp)
   Cardiolipin (tetradodecanoyl, n-C12:0) + H2O -> H+ + 1,2-didodecanoyl-sn-glycerol 3-phosphate + Phosphatidylglycerol (didodecanoyl, n-C12:0)  (periplasm)

71. Phosphatidate phosphatase (periplasmic, n-C12:0) (PAPA120pp)
   H2O + 1,2-didodecanoyl-sn-glycerol 3-phosphate -> 1,2-Diacyl-sn-glycerol (didodecanoyl, n-C12:0) + Phosphate  (periplasm)

72. Phospholipase A1 (phosphatidylglycerol, n-C12:0) (periplasm) (PLIPA1G120pp)
   H2O + Phosphatidylglycerol (didodecanoyl, n-C12:0) -> 2-Acyl-sn-glycero-3-phosphoglycerol (n-C12:0) + Dodecanoate (n-C12:0) + H+  (periplasm)

73. Cardiolipin synthase (periplasmic, n-C14:0) (CLPNS140pp)
   2 Phosphatidylglycerol (ditetradecanoyl, n-C14:0) <-> Cardiolipin (tetratetradecanoyl, n-C14:0) + Glycerol  (periplasm)
   Genes: k141_16_132 or k141_71_55

74. Cardiolipin hydrolase (periplasm, n-C14:0) (CLPNH140pp)
   Cardiolipin (tetratetradecanoyl, n-C14:0) + H2O -> H+ + 1,2-ditetradecanoyl-sn-glycerol 3-phosphate + Phosphatidylglycerol (ditetradecanoyl, n-C14:0)  (periplasm)

75. Phosphatidate phosphatase (periplasmic, n-C14:0) (PAPA140pp)
   H2O + 1,2-ditetradecanoyl-sn-glycerol 3-phosphate -> 1,2-Diacyl-sn-glycerol (ditetradecanoyl, n-C14:0) + Phosphate  (periplasm)

76. Cardiolipin synthase (periplasmic, n-C14:1) (CLPNS141pp)
   2 Phosphatidylglycerol (ditetradec-7-enoyl, n-C14:1) <-> Cardiolipin (tetratetradec-7-enoyl, n-C14:1) + Glycerol  (periplasm)
   Genes: k141_16_132 or k141_71_55

77. Cardiolipin hydrolase (periplasm, n-C14:1) (CLPNH141pp)
   Cardiolipin (tetratetradec-7-enoyl, n-C14:1) + H2O -> H+ + 1,2-ditetradec-7-enoyl-sn-glycerol 3-phosphate + Phosphatidylglycerol (ditetradec-7-enoyl, n-C14:1)  (periplasm)

78. Phosphatidate phosphatase (periplasmic, n-C14:1) (PAPA141pp)
   H2O + 1,2-ditetradec-7-enoyl-sn-glycerol 3-phosphate -> 1,2-Diacyl-sn-glycerol (ditetradec-7-enoyl, n-C14:1) + Phosphate  (periplasm)

79. Phospholipase A1 (phosphatidylglycerol, n-C14:1) (periplasm) (PLIPA1G141pp)
   H2O + Phosphatidylglycerol (ditetradec-7-enoyl, n-C14:1) -> 2-Acyl-sn-glycero-3-phosphoglycerol (n-C14:1) + H+ + Tetradecenoate (n-C14:1)  (periplasm)

80. Cardiolipin synthase (periplasmic, n-C16:0) (CLPNS160pp)
   2 Phosphatidylglycerol (dihexadecanoyl, n-C16:0) <-> Cardiolipin (tetrahexadecanoyl, n-C16:0) + Glycerol  (periplasm)
   Genes: k141_16_132 or k141_71_55

81. Cardiolipin hydrolase (periplasm, n-C16:0) (CLPNH160pp)
   Cardiolipin (tetrahexadecanoyl, n-C16:0) + H2O -> H+ + 1,2-dihexadecanoyl-sn-glycerol 3-phosphate + Phosphatidylglycerol (dihexadecanoyl, n-C16:0)  (periplasm)

82. Phosphatidate phosphatase (periplasmic, n-C16:0) (PAPA160pp), EC 3.1.3.4
   H2O + 1,2-dihexadecanoyl-sn-glycerol 3-phosphate -> 1,2-Diacyl-sn-glycerol (dihexadecanoyl, n-C16:0) + Phosphate  (periplasm)

83. Phospholipase A1 (phosphatidylglycerol, n-C16:0) (periplasm) (PLIPA1G160pp)
   H2O + Phosphatidylglycerol (dihexadecanoyl, n-C16:0) -> 2-Acyl-sn-glycero-3-phosphoglycerol (n-C16:0) + H+ + Hexadecanoate (n-C16:0)  (periplasm)

84. Cardiolipin synthase (periplasmic, n-C16:1) (CLPNS161pp)
   2 Phosphatidylglycerol (dihexadec-9-enoyl, n-C16:1) <-> Cardiolipin (tetrahexadec-9-enoyl, n-C16:1) + Glycerol  (periplasm)
   Genes: k141_16_132 or k141_71_55

85. Cardiolipin hydrolase (periplasm, n-C16:1) (CLPNH161pp)
   Cardiolipin (tetrahexadec-9-enoyl, n-C16:1) + H2O -> H+ + 1,2-dihexadec-9-enoyl-sn-glycerol 3-phosphate + Phosphatidylglycerol (dihexadec-9-enoyl, n-C16:1)  (periplasm)

86. Phosphatidate phosphatase (periplasmic, n-C16:1) (PAPA161pp)
   H2O + 1,2-dihexadec-9-enoyl-sn-glycerol 3-phosphate -> 1,2-Diacyl-sn-glycerol (dihexadec-9-enoyl, n-C16:1) + Phosphate  (periplasm)

87. Phospholipase A1 (phosphatidylglycerol, n-C16:1) (periplasm) (PLIPA1G161pp)
   H2O + Phosphatidylglycerol (dihexadec-9-enoyl, n-C16:1) -> 2-Acyl-sn-glycero-3-phosphoglycerol (n-C16:1) + H+ + Hexadecenoate (n-C16:1)  (periplasm)

88. Cardiolipin synthase (periplasmic, n-C18:0) (CLPNS180pp)
   2 Phosphatidylglycerol (dioctadecanoyl, n-C18:0) <-> Cardiolipin (tetraoctadecanoyl, n-C18:0) + Glycerol  (periplasm)
   Genes: k141_16_132 or k141_71_55

89. Cardiolipin hydrolase (periplasm, n-C18:0) (CLPNH180pp)
   Cardiolipin (tetraoctadecanoyl, n-C18:0) + H2O -> H+ + 1,2-dioctadecanoyl-sn-glycerol 3-phosphate + Phosphatidylglycerol (dioctadecanoyl, n-C18:0)  (periplasm)

90. Phosphatidate phosphatase (periplasmic, n-C18:0) (PAPA180pp)
   H2O + 1,2-dioctadecanoyl-sn-glycerol 3-phosphate -> 1,2-Diacyl-sn-glycerol (dioctadecanoyl, n-C18:0) + Phosphate  (periplasm)

91. Cardiolipin synthase (periplasmic, n-C18:1) (CLPNS181pp)
   2 Phosphatidylglycerol (dioctadec-11-enoyl, n-C18:1) <-> Cardiolipin (tetraoctadec-11-enoyl, n-C18:1) + Glycerol  (periplasm)
   Genes: k141_16_132 or k141_71_55

92. Cardiolipin hydrolase (periplasm, n-C18:1) (CLPNH181pp)
   Cardiolipin (tetraoctadec-11-enoyl, n-C18:1) + H2O -> H+ + 1,2-dioctadec-11-enoyl-sn-glycerol 3-phosphate + Phosphatidylglycerol (dioctadec-11-enoyl, n-C18:1)  (periplasm)

93. Phosphatidate phosphatase (periplasmic, n-C18:1) (PAPA181pp)
   H2O + 1,2-dioctadec-11-enoyl-sn-glycerol 3-phosphate -> 1,2-Diacyl-sn-glycerol (dioctadec-11-enoyl, n-C18:1) + Phosphate  (periplasm)

94. Phospholipase A1 (phosphatidylglycerol, n-C18:1) (periplasm) (PLIPA1G181pp)
   H2O + Phosphatidylglycerol (dioctadec-11-enoyl, n-C18:1) -> 2-Acyl-sn-glycero-3-phosphoglycerol (n-C18:1) + H+ + Octadecenoate (n-C18:1)  (periplasm)

95. Phosphatidylglycerol phosphate phosphatase (periplasm, n-C14:0) (PGPP140pp)
   H2O + Phosphatidylglycerophosphate (ditetradecanoyl, n-C14:0) -> Phosphatidylglycerol (ditetradecanoyl, n-C14:0) + Phosphate  (periplasm)
   Genes: k141_65_22

96. Phosphatidylglycerol phosphate phosphatase (periplasm, n-C14:1) (PGPP141pp)
   H2O + Phosphatidylglycerophosphate (ditetradec-7-enoyl, n-C14:1) -> Phosphatidylglycerol (ditetradec-7-enoyl, n-C14:1) + Phosphate  (periplasm)
   Genes: k141_65_22

97. Phosphatidylglycerol phosphate phosphatase (periplasm, n-C16:0) (PGPP160pp), EC 3.1.3.27
   H2O + Phosphatidylglycerophosphate (dihexadecanoyl, n-C16:0) -> Phosphatidylglycerol (dihexadecanoyl, n-C16:0) + Phosphate  (periplasm)
   Genes: k141_65_22

98. Phosphatidylglycerol phosphate phosphatase (periplasm, n-C16:1) (PGPP161pp), EC 3.1.3.27
   H2O + Phosphatidylglycerophosphate (dihexadec-9-enoyl, n-C16:1) -> Phosphatidylglycerol (dihexadec-9-enoyl, n-C16:1) + Phosphate  (periplasm)
   Genes: k141_65_22

99. Phosphatidylglycerol phosphate phosphatase (periplasm, n-C18:0) (PGPP180pp), EC 3.1.3.27
   H2O + Phosphatidylglycerophosphate (dioctadecanoyl, n-C18:0) -> Phosphatidylglycerol (dioctadecanoyl, n-C18:0) + Phosphate  (periplasm)
   Genes: k141_65_22

100. Phosphatidylglycerol phosphate phosphatase (periplasm, n-C18:1) (PGPP181pp), EC 3.1.3.27
   H2O + Phosphatidylglycerophosphate (dioctadec-11-enoyl, n-C18:1) -> Phosphatidylglycerol (dioctadec-11-enoyl, n-C18:1) + Phosphate  (periplasm)
   Genes: k141_65_22

101. Phospholipase A1 (phosphatidylethanolamine, n-C12:0) (periplasm) (PLIPA1E120pp)
   H2O + Phosphatidylethanolamine (didodecanoyl, n-C12:0) -> 2-Acyl-sn-glycero-3-phosphoethanolamine (n-C12:0) + Dodecanoate (n-C12:0) + H+  (periplasm)

102. Phospholipase A1 (phosphatidylethanolamine, n-C14:0) (periplasm) (PLIPA1E140pp)
   H2O + Phosphatidylethanolamine (ditetradecanoyl, n-C14:0) -> 2-Acyl-sn-glycero-3-phosphoethanolamine (n-C14:0) + H+ + Tetradecanoate (n-C14:0)  (periplasm)

103. Phospholipase A1 (phosphatidylethanolamine, n-C14:1) (periplasm) (PLIPA1E141pp)
   H2O + Phosphatidylethanolamine (ditetradec-7-enoyl, n-C14:1) -> 2-Acyl-sn-glycero-3-phosphoethanolamine (n-C14:1) + H+ + Tetradecenoate (n-C14:1)  (periplasm)

104. Phospholipase A1 (phosphatidylethanolamine, n-C16:1) (periplasm) (PLIPA1E161pp)
   H2O + Phosphatidylethanolamine (dihexadec-9enoyl, n-C16:1) -> 2-Acyl-sn-glycero-3-phosphoethanolamine (n-C16:1) + H+ + Hexadecenoate (n-C16:1)  (periplasm)

105. Phospholipase A1 (phosphatidylethanolamine, n-C18:0) (periplasm) (PLIPA1E180pp), EC 3.1.1.32
   H2O + Phosphatidylethanolamine (dioctadecanoyl, n-C18:0) -> 2-Acyl-sn-glycero-3-phosphoethanolamine (n-C18:0) + H+ + Octadecanoate (n-C18:0)  (periplasm)

106. Phospholipase A1  phosphatidylethanolamine  n C181   periplasm (PLIPA1E181d11pp)
   H2O + Phosphatidylethanolamine (dioctadec-11-enoyl, n-C18:1) -> 2-Acyl-sn-glycero-3-phosphoethanolamine (n-C18:1) + H+ + Vaccenic acid  (periplasm)